PHAs Metabolism in an organism or community that the file does not name
Subsystem of SRR9220113.asm1 (Gibbons-Lab/2021_microbiome_course_data), a genome-scale metabolic model of an organism or community that the file does not name. It holds 73 reactions and 3 genes.
The model file names no subsystems; reactions are grouped by the subsystem or pathway that their identifiers have in BiGG, VMH, KEGG or MetaCyc, so a group may be only a fragment of its pathway.

reaction | equation | compartment | EC | gene rule | PMID
3 Hydroxyacyl ACPCoA Transacylase | (R)-3-Hydroxyoctanoyl-[acyl-carrier protein] + CoA <=> Acyl carrier protein + (R)-Hydroxyoctanoyl-CoA | cytosol | - | - | -
R hydroxy acyl CoA thioesterase  C80 | (R)-Hydroxyoctanoyl-CoA + H2O => 3 hydroxyoctanoic acid + CoA + H+ | cytosol | - | k141_308_9 | -
R 3 Hydroxyacid Acyl CoA Synthetase  C80 | 3 hydroxyoctanoic acid + ATP + CoA => (R)-Hydroxyoctanoyl-CoA + AMP + Diphosphate | cytosol | - | k141_37_112 | -
3R  3 Hydroxyacyl CoANADP oxidoreductase | 3-Oxooctanoyl-CoA + H+ + NADPH <=> (R)-Hydroxyoctanoyl-CoA + NADP+ | cytosol | 1.1.1.36 | k141_287_51 | -
R 3 Hydroxyacid Acyl CoA Synthetase  C40 | ATP + (R)-3-Hydroxybutanoate + CoA => (R)-3-Hydroxybutyryl-CoA + AMP + Diphosphate | cytosol | - | k141_37_112 | -
3 Hydroxy 4 Acetylthiobutanoyl CoA Hydrolase | 3 Hydroxy 4 acetylthiobutanyl CoA + H2O => 3 Hydroxy 4 acetylthiobutanoic acid + CoA + H+ | cytosol | - | k141_308_9 | -
3R  3 Hydroxyacyl CoANADP oxidoreductase | 3-Oxodecanoyl-CoA + H+ + NADPH <=> (R)-Hydroxydecanoyl-CoA + NADP+ | cytosol | 1.1.1.36 | k141_287_51 | -
R hydroxy acyl CoA thioesterase  C100 | (R)-Hydroxydecanoyl-CoA + H2O => 3 hydroxydecanoic acid + CoA + H+ | cytosol | - | k141_308_9 | -
R 3 Hydroxyacid Acyl CoA Synthetase  C100 | 3 hydroxydecanoic acid + ATP + CoA => (R)-Hydroxydecanoyl-CoA + AMP + Diphosphate | cytosol | - | k141_37_112 | -
3R  3 Hydroxyacyl CoANADP oxidoreductase | 3 oxo 4Z decenoyl CoA + H+ + NADPH <=> 3 Hydroxy 4Z decenoyl CoA + NADP+ | cytosol | - | k141_287_51 | -
3 hydroxyacyl Coa dehydratase   R  3 hydroxy  4Z  decenyl CoA | 3 Hydroxy 4Z decenoyl CoA <=> 2 trans 4 cis decadienoyl CoA + H2O | cytosol | - | - | -
R hydroxy phenyl acyl CoA thioesterase  C101 | 3 Hydroxy 4Z decenoyl CoA + H2O => 3 Hydroxy 4Z decenic acid + CoA + H+ | cytosol | - | k141_308_9 | -
R 3 Hydroxyacid Acyl CoA Synthetase  C101 | 3 Hydroxy 4Z decenic acid + ATP + CoA => 3 Hydroxy 4Z decenoyl CoA + AMP + Diphosphate | cytosol | - | k141_37_112 | -
R  Hydroxyacyl CoANADP oxidoreductase | 3-Oxododecanoyl-CoA + H+ + NADPH <=> (R)-3-Hydroxydodecanoyl-CoA + NADP+ | cytosol | - | k141_287_51 | -
R hydroxy acyl CoA thioesterase  C120 | (R)-3-Hydroxydodecanoyl-CoA + H2O => 3 Hydroxydodecanoic acid + CoA + H+ | cytosol | - | k141_308_9 | -
R 3 Hydroxyacid Acyl CoA Synthetase  C120 | 3 Hydroxydodecanoic acid + ATP + CoA => (R)-3-Hydroxydodecanoyl-CoA + AMP + Diphosphate | cytosol | - | k141_37_112 | -
R  Hydroxyacyl CoANADP oxidoreductase | 3 oxo 5Z dodedecenyl CoA + H+ + NADPH <=> (R)-Hydroxydodecanoyl-5-en-CoA + NADP+ | cytosol | - | k141_287_51 | -
R hydroxy acyl CoA thioesterase  C121 | (R)-Hydroxydodecanoyl-5-en-CoA + H2O => 3 Hydroxydodecanoic 5 en acid + CoA + H+ | cytosol | - | k141_308_9 | -
R 3 Hydroxyacid Acyl CoA Synthetase  C121 | 3 Hydroxydodecanoic 5 en acid + ATP + CoA => (R)-Hydroxydodecanoyl-5-en-CoA + AMP + Diphosphate | cytosol | - | k141_37_112 | -
R  Hydroxyacyl CoANADP oxidoreductase | 3 oxo 6Z dodedecenyl CoA + H+ + NADPH <=> 3 hydroxy 6Z dodedecenyl CoA + NADP+ | cytosol | - | k141_287_51 | -
R hydroxy acyl CoA thioesterase  C121d6 | 3 hydroxy 6Z dodedecenyl CoA + H2O => 3 Hydroxydodecanoic 6 en acid + CoA + H+ | cytosol | - | k141_308_9 | -
R 3 Hydroxyacid Acyl CoA Synthetase  C121d6 | 3 Hydroxydodecanoic 6 en acid + ATP + CoA => 3 hydroxy 6Z dodedecenyl CoA + AMP + Diphosphate | cytosol | - | k141_37_112 | -
3R  3 Hydroxyacyl CoANADP oxidoreductase | 3-Oxotetradecanoyl-CoA + H+ + NADPH <=> (R)-3-hydroxytetradecanoyl-coa + NADP+ | cytosol | 1.1.1.36 | k141_287_51 | -
R hydroxy acyl CoA thioesterase  C140 | (R)-3-hydroxytetradecanoyl-coa + H2O => 3 Hydroxytetradecanoic acid + CoA + H+ | cytosol | - | k141_308_9 | -
R 3 Hydroxyacid Acyl CoA Synthetase  C140 | 3 Hydroxytetradecanoic acid + ATP + CoA => (R)-3-hydroxytetradecanoyl-coa + AMP + Diphosphate | cytosol | - | k141_37_112 | -
R  Hydroxyacyl CoANADP oxidoreductase | 3 oxo 5Z tetradecenyl CoA + H+ + NADPH <=> 3 hydroxy 5Z tetradecenyl CoA + NADP+ | cytosol | - | k141_287_51 | -
R hydroxy acyl CoA thioesterase  C141 | 3 hydroxy 5Z tetradecenyl CoA + H2O => 3 hydroxy 5Z tetradecenic acid + CoA + H+ | cytosol | - | k141_308_9 | -
R 3 Hydroxyacid Acyl CoA Synthetase  C141 | 3 hydroxy 5Z tetradecenic acid + ATP + CoA => 3 hydroxy 5Z tetradecenyl CoA + AMP + Diphosphate | cytosol | - | k141_37_112 | -
R  Hydroxyacyl CoANADP oxidoreductase | 3 oxo 7Z tetradecenyl CoA + H+ + NADPH <=> (R)-3-hydroxy-cis-myristol-7-eoyl-CoA + NADP+ | cytosol | - | k141_287_51 | -
R hydroxy acyl CoA thioesterase  C141 | (R)-3-hydroxy-cis-myristol-7-eoyl-CoA + H2O => 3 hydroxy cis myristol 7 en + CoA + H+ | cytosol | - | k141_308_9 | -
R 3 Hydroxyacid Acyl CoA Synthetase  C141 | 3 hydroxy cis myristol 7 en + ATP + CoA => (R)-3-hydroxy-cis-myristol-7-eoyl-CoA + AMP + Diphosphate | cytosol | - | k141_37_112 | -
R  Hydroxyacyl CoANADP oxidoreductase | 3 oxo 5Z 8Z tetradec dienyl CoA + H+ + NADPH <=> 3 hydroxy 5Z 8Z tetradecedienyl CoA + NADP+ | cytosol | - | k141_287_51 | -
R hydroxy acyl CoA thioesterase  C142 | 3 hydroxy 5Z 8Z tetradecedienyl CoA + H2O => 3 hydroxy 5Z 8Z tetradecedienic acid + CoA + H+ | cytosol | - | k141_308_9 | -
R 3 Hydroxyacid Acyl CoA Synthetase  C142 | 3 hydroxy 5Z 8Z tetradecedienic acid + ATP + CoA => 3 hydroxy 5Z 8Z tetradecedienyl CoA + AMP + Diphosphate | cytosol | - | k141_37_112 | -
3R  3 Hydroxyacyl CoANADP oxidoreductase | 3-Oxohexanoyl-CoA + H+ + NADPH <=> (R)-Hydroxyhexanoyl-CoA + NADP+ | cytosol | 1.1.1.36 | k141_287_51 | -
R hydroxy acyl CoA thioesterase  C60 | (R)-Hydroxyhexanoyl-CoA + H2O => 3 hydroxyhexanoic acid + CoA + H+ | cytosol | - | k141_308_9 | -
R 3 Hydroxyacid Acyl CoA Synthetase  C60 | 3 hydroxyhexanoic acid + ATP + CoA => (R)-Hydroxyhexanoyl-CoA + AMP + Diphosphate | cytosol | - | k141_37_112 | -
3R  3 Hydroxyacyl CoANADP oxidoreductase | 3 oxoheptanoyl CoA + H+ + NADPH <=> 3 Hydroxyheptanoyl CoA + NADP+ | cytosol | - | k141_287_51 | -
R hydroxy acyl CoA thioesterase  C70 | 3 Hydroxyheptanoyl CoA + H2O => 3 hydroxyheptanoic acid + CoA + H+ | cytosol | - | k141_308_9 | -
R 3 Hydroxyacid Acyl CoA Synthetase  C70 | 3 hydroxyheptanoic acid + ATP + CoA => 3 Hydroxyheptanoyl CoA + AMP + Diphosphate | cytosol | - | k141_37_112 | -
3R  3 Hydroxyacyl CoANADP oxidoreductase | 3 Oxononanoyl CoA + H+ + NADPH <=> 3 Hydroxynonanoyl CoA + NADP+ | cytosol | - | k141_287_51 | -
R hydroxy acyl CoA thioesterase  C90 | 3 Hydroxynonanoyl CoA + H2O => 3 hydroxynonanoic acid + CoA + H+ | cytosol | - | k141_308_9 | -
R 3 Hydroxyacid Acyl CoA Synthetase  C90 | 3 hydroxynonanoic acid + ATP + CoA => 3 Hydroxynonanoyl CoA + AMP + Diphosphate | cytosol | - | k141_37_112 | -
R  Hydroxyacyl CoANADP oxidoreductase | 3 Oxophenyldecanoyl CoA + H+ + NADPH <=> 3 Hydroxyphenyldecanoyl CoA + NADP+ | cytosol | - | k141_287_51 | -
R hydroxy phenyl acyl CoA thioesterase  Phenyl C100 | 3 Hydroxyphenyldecanoyl CoA + H2O => 3 Hydroxy 10 phenyldecanoic acid + CoA + H+ | cytosol | - | k141_308_9 | -
R 3 Hydroxyacid Acyl CoA Synthetase  Phenyl C100 | 3 Hydroxy 10 phenyldecanoic acid + ATP + CoA => 3 Hydroxyphenyldecanoyl CoA + AMP + Diphosphate | cytosol | - | k141_37_112 | -
R  Hydroxyacyl CoANADP oxidoreductase | 3 Oxophenylbutanoyl CoA + H+ + NADPH <=> 3 Hydroxyphenylbutanoyl CoA + NADP+ | cytosol | - | k141_287_51 | -
R hydroxy phenyl acyl CoA thioesterase  Phenyl C40 | 3 Hydroxyphenylbutanoyl CoA + H2O => 3 Hydroxyphenylbutanoic acid + CoA + H+ | cytosol | - | k141_308_9 | -
R 3 Hydroxyacid Acyl CoA Synthetase  Phenyl C40 | 3 Hydroxyphenylbutanoic acid + ATP + CoA => 3 Hydroxyphenylbutanoyl CoA + AMP + Diphosphate | cytosol | - | k141_37_112 | -
R  Hydroxyacyl CoANADP oxidoreductase | 3 Oxophenylpentanoyl CoA + H+ + NADPH <=> 3 Hydroxyphenylpentanoyl CoA + NADP+ | cytosol | - | k141_287_51 | -
R hydroxy phenyl acyl CoA thioesterase  Phenyl C50 | 3 Hydroxyphenylpentanoyl CoA + H2O => 3 Hydroxy 5 phenylpentanoic acic + CoA + H+ | cytosol | - | k141_308_9 | -
R 3 Hydroxyacid Acyl CoA Synthetase  Phenyl C50 | 3 Hydroxy 5 phenylpentanoic acic + ATP + CoA => 3 Hydroxyphenylpentanoyl CoA + AMP + Diphosphate | cytosol | - | k141_37_112 | -
R  Hydroxyacyl CoANADP oxidoreductase | 3 Oxophenylhexanoyl CoA + H+ + NADPH <=> 3 Hydroxyphenylhexanoyl CoA + NADP+ | cytosol | - | k141_287_51 | -
R hydroxy phenyl acyl CoA thioesterase  Phenyl C60 | 3 Hydroxyphenylhexanoyl CoA + H2O => 3 Hydroxy 6 phenylhexanoic acid + CoA + H+ | cytosol | - | k141_308_9 | -
R 3 Hydroxyacid Acyl CoA Synthetase  Phenyl C60 | 3 Hydroxy 6 phenylhexanoic acid + ATP + CoA => 3 Hydroxyphenylhexanoyl CoA + AMP + Diphosphate | cytosol | - | k141_37_112 | -
R  Hydroxyacyl CoANADP oxidoreductase | 3 Oxophenylheptanoyl CoA + H+ + NADPH <=> 3 Hydroxyphenylheptanoyl CoA + NADP+ | cytosol | - | k141_287_51 | -
R hydroxy phenyl acyl CoA thioesterase  Phenyl C70 | 3 Hydroxyphenylheptanoyl CoA + H2O => 3 Hydroxy 7 phenylheptanoic acid + CoA + H+ | cytosol | - | k141_308_9 | -
R 3 Hydroxyacid Acyl CoA Synthetase  Phenyl C70 | 3 Hydroxy 7 phenylheptanoic acid + ATP + CoA => 3 Hydroxyphenylheptanoyl CoA + AMP + Diphosphate | cytosol | - | k141_37_112 | -
R  Hydroxyacyl CoANADP oxidoreductase | 3 Oxophenyloctanoyl CoA + H+ + NADPH <=> 3 Hydroxyphenyloctanoyl CoA + NADP+ | cytosol | - | k141_287_51 | -
R hydroxy phenyl acyl CoA thioesterase  Phenyl C80 | 3 Hydroxyphenyloctanoyl CoA + H2O => 3 Hydroxy 8 phenyloctanoic acid + CoA + H+ | cytosol | - | k141_308_9 | -
R 3 Hydroxyacid Acyl CoA Synthetase  Phenyl C80 | 3 Hydroxy 8 phenyloctanoic acid + ATP + CoA => 3 Hydroxyphenyloctanoyl CoA + AMP + Diphosphate | cytosol | - | k141_37_112 | -
R  Hydroxyacyl CoANADP oxidoreductase | 3 Oxophenylnonanoyl CoA + H+ + NADPH <=> 3 Hydroxyphenylnonanoyl CoA + NADP+ | cytosol | - | k141_287_51 | -
R hydroxy phenyl acyl CoA thioesterase  Phenyl C90 | 3 Hydroxyphenylnonanoyl CoA + H2O => 3 Hydroxy 9 phenylnonanoic acid + CoA + H+ | cytosol | - | k141_308_9 | -
R 3 Hydroxyacid Acyl CoA Synthetase  Phenyl C90 | 3 Hydroxy 9 phenylnonanoic acid + ATP + CoA => 3 Hydroxyphenylnonanoyl CoA + AMP + Diphosphate | cytosol | - | k141_37_112 | -
R  Hydroxyacyl CoANADP oxidoreductase | 3 Oxo 6 acetylthiohexanoyl CoA + H+ + NADPH <=> 3 Hydroxy 6 acetylthiohexanoyl CoA + NADP+ | cytosol | - | k141_287_51 | -
R hydroxy acetylthio acyl CoA thioesterase  Acetylthio C60 | 3 Hydroxy 6 acetylthiohexanoyl CoA + H2O => 3 Hydroxy 6acetylthiohexanoic acid + CoA + H+ | cytosol | - | k141_308_9 | -
R 3 Hydroxyacid Acyl CoA Synthetase  Acetylthio C60 | 3 Hydroxy 6acetylthiohexanoic acid + ATP + CoA => 3 Hydroxy 6 acetylthiohexanoyl CoA + AMP + Diphosphate | cytosol | - | k141_37_112 | -
R 3 Hydroxyacid Acyl CoA Synthetase  C160 | 3 Hydroxyhexadecanoic acid + ATP + CoA => 3 Hydroxyhexadecanoyl CoA + AMP + Diphosphate | cytosol | - | k141_37_112 | -
R hydroxy acyl CoA thioesterase  C160 | 3 Hydroxyhexadecanoyl CoA + H2O => 3 Hydroxyhexadecanoic acid + CoA + H+ | cytosol | - | k141_308_9 | -
R 3 Hydroxyacid Acyl CoA Synthetase  C50 | 3 Hydroxypentanoic acid + ATP + CoA => 3 Hydroxpypentoyl CoA + AMP + Diphosphate | cytosol | - | k141_37_112 | -
R hydroxy acyl CoA thioesterase  C50 | 3 Hydroxpypentoyl CoA + H2O => 3 Hydroxypentanoic acid + CoA + H+ | cytosol | - | k141_308_9 | -
R 3 Hydroxyacid Acyl CoA Synthetase  Acetylthio C40 | 3 Hydroxy 4 acetylthiobutanoic acid + ATP + CoA => 3 Hydroxy 4 acetylthiobutanyl CoA + AMP + Diphosphate | cytosol | - | k141_37_112 | -
R hydroxy acetylthio acyl CoA thioesterase  Acetylthio C40 | 3 Hydroxy 4 acetylthiobutanyl CoA + H2O => 3 Hydroxy 4 acetylthiobutanoic acid + CoA + H+ | cytosol | - | k141_308_9 | -